iCN718 strain model 470.1576: Pentose phosphate pathway
Organism: Acinetobacter baumannii strain 470.1576
11 reactions and 9 genes.

1. Phosphopentomutase 2 (deoxyribose) (PPM2), EC 5.4.2.7
   2-Deoxy-D-ribose 1-phosphate <=> 2-Deoxy-D-ribose 5-phosphate  (cytosol)

2. Deoxyribose-phosphate aldolase (DRPA), EC 4.1.2.4
   2-Deoxy-D-ribose 5-phosphate => Acetaldehyde + Glyceraldehyde 3-phosphate  (cytosol)

3. Transketolase (TKT1), EC 2.2.1.1
   Alpha-D-Ribose 5-phosphate + D-Xylulose 5-phosphate <=> Glyceraldehyde 3-phosphate + Sedoheptulose 7-phosphate  (cytosol)
   Genes: ABAYE2116

4. Transketolase (TKT2), EC 2.2.1.1
   D-Erythrose 4-phosphate + D-Xylulose 5-phosphate <=> D-Fructose 6-phosphate + Glyceraldehyde 3-phosphate  (cytosol)
   Genes: ABAYE2116

5. Transaldolase (TALA), EC 2.2.1.2
   Glyceraldehyde 3-phosphate + Sedoheptulose 7-phosphate <=> D-Erythrose 4-phosphate + D-Fructose 6-phosphate  (cytosol)
   Genes: ABAYE1510

6. Gluconokinase (GNK), EC 2.7.1.12
   ATP C10H12N5O13P3 + D-Gluconate => 6-Phospho-D-gluconate + ADP C10H12N5O10P2 + H+  (cytosol)
   Genes: ABAYE3278

7. 6-phosphogluconate dehydratase (EDD), EC 4.2.1.12
   6-Phospho-D-gluconate => 2-Dehydro-3-deoxy-D-gluconate 6-phosphate + H2O  (cytosol)
   Genes: ABAYE3281

8. 2-dehydro-3-deoxy-phosphogluconate aldolase (EDA), EC 4.1.2.14, 4.1.2.55
   2-Dehydro-3-deoxy-D-gluconate 6-phosphate => Glyceraldehyde 3-phosphate + Pyruvate  (cytosol)
   Genes: ABAYE3280

9. Phosphopentomutase (PPM), EC 5.4.2, 5.4.2.2, 5.4.2.7
   Alpha-D-Ribose 1-phosphate <=> Alpha-D-Ribose 5-phosphate  (cytosol)
   Genes: ABAYE2928 or ABAYE3800

10. Ribose-5-phosphate isomerase (RPI), EC 5.3.1.6
   Alpha-D-Ribose 5-phosphate <=> D-Ribulose 5-phosphate  (cytosol)
   Genes: ABAYE1650

11. Ribulose 5-phosphate 3-epimerase (RPE), EC 5.1.3.1
   D-Ribulose 5-phosphate <=> D-Xylulose 5-phosphate  (cytosol)
   Genes: ABAYE3114

Genes: ABAYE3114, ABAYE1650, ABAYE2116, ABAYE1510, ABAYE3280, ABAYE3278, ABAYE3281, ABAYE2928, ABAYE3800